Redox Metabolism in an organism or community that the file does not name
Subsystem of 778 (emmaatlls/git_repository_emma), a genome-scale metabolic model of an organism or community that the file does not name. It holds 3 reactions and 5 genes.
The model file names no subsystems; reactions are grouped by the subsystem or pathway that their identifiers have in BiGG, VMH, KEGG or MetaCyc, so a group may be only a fragment of its pathway.

- Formaldehyde + H2O + NAD+ → Formate + 2 H+ + NADH in the cytosol. Aldehyde dehydrogenase  formaldehyde  NAD (EC 1.2.1.46), encoded by CMBLPF_03425 or CMBLPF_04783 or CMBLPF_04928.
- Carboxymycobactin T (R=8 carbon, final carbon is carboxyl group) [cytosol] + Iron (Fe3+) [extracellular space] → Iron(III) chelated carboxymycobactin T (R=8 carbon, final carbon is carboxyl group) [cytosol]. CMCBTFL, encoded by CMBLPF_00215 and CMBLPF_03701.
- Iron(III) chelated carboxymycobactin T (R=8 carbon, final carbon is carboxyl group) → Carboxymycobactin T (R=8 carbon, final carbon is carboxyl group) + Iron (Fe3+) + H+ in the cytosol. CMCBTFU, encoded by CMBLPF_00215 and CMBLPF_03701.